One subsystem of Path2Models BMID000000142740, a genome-scale metabolic model of Bacillus thuringiensis serovar thuringiensis str. IS5056: 30 reactions and 33 genes.
The model assigns no subsystems; reactions are grouped by the KEGG pathway of their KEGG reaction, so a group may be only a fragment of its pathway. Arrows are two-way because the pipeline did not curate directions.

- H2O + L-glutamine zwitterion + 5-phosphoribosyl diphosphate <-> diphosphate(3-) + 5-phosphonato-D-ribosylaminium(1-) + L-glutamate in the intracellular. 5-phosphoribosylamine:diphosphate phospho-alpha-D-ribosyltransferase (glutamate-amidating) (EC 2.4.2.14), encoded by H175_ch0272. KEGG R01072.
- H2O + 2 ATP + L-glutamine zwitterion + bicarbonate <-> 2 H(+) + carbamoyl phosphate(2-) + 2 ADP + L-glutamate + phosphate in the intracellular. hydrogen-carbonate:L-glutamine amido-ligase (ADP-forming, carbamate-phosphorylating) (EC 6.3.5.5), encoded by H175_ch3949 or H175_ch3950. KEGG R00575.
- H(+) + N-carbamoyl-L-aspartate(2-) + phosphate <-> carbamoyl phosphate(2-) + L-aspartate(1-) in the intracellular. carbamoyl-phosphate:L-aspartate carbamoyltransferase (EC 2.1.3.2), encoded by H175_ch3952. KEGG R01397.
- H(+) + IMP(2-) + L-aspartate(1-) + GTP <-> 2 H(+) + GDP(2-) + N(6)-(1,2-dicarboxylatoethyl)-AMP(4-) + phosphate in the intracellular. IMP:L-aspartate ligase (GDP-forming) (EC 6.3.4.4), encoded by H175_ch5601. KEGG R01135.
- AMP + fumarate(2-) <-> N(6)-(1,2-dicarboxylatoethyl)-AMP(4-) in the intracellular. N6-(1,2-dicarboxyethyl)AMP AMP-lyase (fumarate-forming) (EC 4.3.2.2), encoded by H175_ch0267. KEGG R01083.
- H(+) + diphosphate(3-) + AMP + L-asparagine zwitterion <-> NH4(+) + ATP + L-aspartate(1-) in the intracellular. L-aspartate:ammonia ligase (AMP-forming) (EC 6.3.1.1, 6.3.5.4), encoded by H175_ch1705 or H175_ch1103 or H175_ch1440 or H175_ch1651 or H175_ch2202. KEGG R00483.
- H2O + ATP + L-glutamine zwitterion + L-aspartate(1-) <-> H(+) + diphosphate(3-) + AMP + L-asparagine zwitterion + L-glutamate in the intracellular. L-aspartate:L-glutamine amido-ligase (AMP-forming) (EC 6.3.5.4), encoded by H175_ch1103 or H175_ch1651 or H175_ch2202 or H175_ch1440 or H175_ch1705 or H175_ch0455. KEGG R00578.
- NH4(+) + L-aspartate(1-) <-> L-asparagine zwitterion + H2O in the intracellular. L-Asparagine amidohydrolase (EC 3.5.1.1, 3.5.1.38, 3.5.5.4), encoded by H175_ch1440 or H175_ch1103 or H175_ch1651 or H175_ch1705 or H175_ch2202. KEGG R00485.
- oxaloacetate + L-glutamate <-> 2-oxoglutarate + L-aspartate(1-) in the intracellular. L-Aspartate:2-oxoglutarate aminotransferase (EC 2.6.1.1), encoded by H175_ch1490. KEGG R00355.
- H(+) + 2-oxoglutarate + L-glutamine zwitterion + NADPH <-> NADP(+) + 2 L-glutamate in the intracellular. L-Glutamate:NADP+ oxidoreductase (transaminating) (EC 1.4.1.13), encoded by H175_ch0455 or H175_ch1435 or H175_ch1490 or H175_ch1103 or H175_ch1651 or H175_ch2202. KEGG R00114.
- H(+) + NADH(2-) + 2-oxoglutarate + L-glutamine zwitterion <-> NAD(+) + 2 L-glutamate in the intracellular. L-glutamate:NAD+ oxidoreductase (transaminating) (EC 1.4.1.14), encoded by H175_ch0455 or H175_ch1435 or H175_ch1490 or H175_ch1103 or H175_ch1651 or H175_ch2202. KEGG R00093.
- H2O + NAD(+) + L-glutamate <-> H(+) + NADH(2-) + NH4(+) + 2-oxoglutarate in the intracellular. L-glutamate:NAD+ oxidoreductase (deaminating) (EC 1.4.1.2, 1.4.1.3, 1.4.1.4), encoded by H175_ch1435 or H175_ch0455 or H175_ch1490. KEGG R00243.
- H2O + NADP(+) + L-glutamate <-> H(+) + NH4(+) + 2-oxoglutarate + NADPH in the intracellular. L-Glutamate:NADP+ oxidoreductase (deaminating) (EC 1.4.1.13, 1.4.1.2, 1.4.1.3, 1.4.1.4), encoded by H175_ch0455 or H175_ch1435 or H175_ch1490. KEGG R00248.
- pyruvate + L-glutamate <-> 2-oxoglutarate + L-alanine zwitterion in the intracellular. L-Alanine:2-oxoglutarate aminotransferase (EC 2.6.1.2), encoded by H175_ch0518 or H175_ch4719 or H175_ch1490. KEGG R00258.
- H2O + L-alanine zwitterion + NAD(+) <-> H(+) + NADH(2-) + NH4(+) + pyruvate in the intracellular. L-Alanine:NAD+ oxidoreductase (deaminating) (EC 1.4.1.1), encoded by H175_ch0518 or H175_ch4719. KEGG R00396.
- 2 H(+) + NADH(2-) + succinate(2-) <-> 4-oxobutanoate + H2O + NAD(+) in the intracellular. Succinate-semialdehyde:NAD+ oxidoreductase (EC 1.2.1.16, 1.2.1.24), encoded by H175_ch0303. KEGG R00713.
- 2 H2O + (S)-1-pyrroline-5-carboxylate + NAD(+) <-> H(+) + NADH(2-) + L-glutamate in the intracellular. (S)-1-pyrroline-5-carboxylate:NAD+ oxidoreductase (EC 1.5.1.-, 1.5.1.12), encoded by H175_ch0287. KEGG R00707.
- H(+) + L-glutamine zwitterion + ADP + phosphate <-> NH4(+) + ATP + L-glutamate in the intracellular. L-Glutamate:ammonia ligase (ADP-forming) (EC 6.3.1.2), encoded by H175_ch3700 or H175_ch0424 or H175_ch2462. KEGG R00253.
- H2O + L-glutamine zwitterion <-> NH4(+) + L-glutamate in the intracellular. L-Glutamine amidohydrolase (EC 1.4.1.13, 1.4.7.1, 3.5.1.2, 3.5.1.38, 4.3.3.6, 6.3.5.4, 6.3.5.5), encoded by H175_ch0424 or H175_ch2462 or H175_ch3700. KEGG R00256.
- 2 H2O + (S)-1-pyrroline-5-carboxylate + NADP(+) <-> H(+) + NADPH + L-glutamate in the intracellular. (S)-1-pyrroline-5-carboxylate:NADP+ oxidoreductase (EC 1.5.1.12), encoded by H175_ch0287. KEGG R00708.
- L-glutamine zwitterion + beta-D-fructofuranose 6-phosphate(2-) <-> 2-ammonio-2-deoxy-D-glucopyranose 6-phosphate(1-) + L-glutamate in the intracellular. L-glutamine:D-fructose-6-phosphate isomerase (deaminating) (EC 2.6.1.16), encoded by H175_ch0154 or H175_ch4126. KEGG R00768.
- H2O + dioxygen + L-aspartate(1-) <-> NH4(+) + hydrogen peroxide + oxaloacetate in the intracellular. L-Aspartic acid:oxygen oxidoreductase (deaminating) (EC 1.4.3.15, 1.4.3.16, 1.4.3.2), encoded by H175_ch4514. KEGG R00357.
- NH4(+) + fumarate(2-) <-> L-aspartate(1-) in the intracellular. L-Aspartate ammonia-lyase (EC 3.5.1.38, 4.3.1.1), encoded by H175_ch0534 or H175_ch1697. KEGG R00490.
- D-aspartate(1-) <-> L-aspartate(1-) in the intracellular. aspartate racemase (EC 5.1.1.13), encoded by H175_ch2174 or H175_ch2668 or H175_ch4854. KEGG R00491.
- H(+) + diphosphate(3-) + AMP + (N(omega)-L-arginino)succinate(1-) <-> L-citrulline zwitterion + ATP + L-aspartate(1-) in the intracellular. L-Citrulline:L-aspartate ligase (AMP-forming) (EC 6.3.4.5), encoded by H175_ch4726. KEGG R01954.
- pyruvate + L-aspartate(1-) <-> L-alanine zwitterion + oxaloacetate in the intracellular. L-alanine:oxaloacetate aminotransferase (EC 2.6.1.12), encoded by H175_ch0518 or H175_ch4719. KEGG R00400.
- pyruvate + glycine <-> L-alanine zwitterion + glyoxylate in the intracellular. L-Alanine:glyoxylate aminotransferase (EC 2.6.1.44), encoded by H175_ch0518 or H175_ch4719. KEGG R00369.
- 3 H(+) + carbamoyl phosphate(2-) + 2 ADP + phosphate <-> CO(2) + NH4(+) + H2O + 2 ATP in the intracellular. Carbon-dioxide:ammonia ligase (ADP-forming,carbamate-phosphorylating) (EC 6.3.4.16), encoded by H175_ch0353. KEGG R00149.
- 2 H(+) + succinate(2-) + NADPH <-> 4-oxobutanoate + H2O + NADP(+) in the intracellular. Succinate-semialdehyde:NADP+ oxidoreductase (EC 1.2.1.16, 1.2.1.79), encoded by H175_ch0303. KEGG R00714.
- L-argininium(1+) + fumarate(2-) <-> (N(omega)-L-arginino)succinate(1-) in the intracellular. 2-(Nomega-L-arginino)succinate arginine-lyase (fumarate-forming) (EC 4.3.2.1), encoded by H175_ch3551 or H175_ch4725. KEGG R01086.

Genes: H175_ch0272, H175_ch0267, H175_ch5601, H175_ch3949, H175_ch3950, H175_ch3952, H175_ch1705, H175_ch1103, H175_ch1440, H175_ch1651, H175_ch2202, H175_ch0455, H175_ch2174, H175_ch2668, H175_ch4854, H175_ch4514, H175_ch1490, H175_ch4726, H175_ch0534, H175_ch1697, H175_ch3551, H175_ch4725, H175_ch0518, H175_ch4719, H175_ch0303, H175_ch1435, H175_ch3700, H175_ch0424, H175_ch2462, H175_ch0287, H175_ch0154, H175_ch4126, H175_ch0353

Subsystem: Alanine, aspartate and glutamate metabolism